AGORA2 Streptococcus agalactiae GB00247: Pyrimidine catabolism
Organism: Streptococcus agalactiae GB00247
12 reactions and 13 genes.

reaction | equation | compartment | EC | gene rule | PMID
ATP:2-deoxy-5-hydroxymethylcytidine-5-diphosphate phosphotransferase | 2-Deoxy-5-hydroxymethylcytidine-5-diphosphate + ATP <-> 2-Deoxy-5-hydroxymethylcytidine-5-triphosphate + ADP | cytosol | - | ndk [WP_000438313.1] | -
dCMP deaminase irreversible | dCMP + H2O + H+ -> dUMP + Ammonium | cytosol | - | SAG0321_RS114850 | -
5-Nucleotidase (dUMP) | dUMP + H2O -> Deoxyuridine + phosphate | cytosol | 3.1.3.5, 3.1.3.89 | SAG0321_RS118590 | -
dCTP aminohydrolase (dUMP-forming) | dCTP + 2 H2O -> dUMP + Ammonium + Diphosphate | cytosol | - | WP_000526762.1 or SAG0321_RS112965 | -
DUTP Diphosphatase | dUTP + H2O -> dUMP + H+ + Diphosphate | cytosol | 3.6.1.-, 3.6.1.23, 3.6.1.9 | (SAG0321_RS116270 or QOR44_RS00815 [WP_000049182.1]) or (SAG0321_RS116395 or WP_000905327.1) | -
5-Nucleotidase (UMP) | H2O + UMP -> phosphate + Uridine | cytosol | 3.1.3.5 | SAG0321_RS118590 | -
Pyrimidine-Nucleoside Phosphorylase (Uracil) | phosphate + Uridine <-> alpha-D-Ribose 1-phosphate + uracil | cytosol | 2.4.2.2, 2.4.2.3 | udp [WP_001182060.1] or SAG0321_RS118365 or SAG0321_RS117330 | -
5-Nucleotidase (dCMP) | dCMP + H2O -> Deoxycytidine + phosphate | cytosol | 3.1.3.5, 3.1.3.89 | SAG0321_RS118590 | -
Deoxycytidine Deaminase | Deoxycytidine + H2O + H+ -> Deoxyuridine + Ammonium | cytosol | 3.5.4.5 | (SAG0321_RS112965 or WP_000526762.1) or SAG0321_RS119450 | -
5-Nucleotidase (CMP) | CMP + H2O -> Cytidine + phosphate | cytosol | 3.1.3.5, 3.1.3.91 | SAG0321_RS118590 | -
Cytidine Deaminase | Cytidine + H2O + H+ -> Ammonium + Uridine | cytosol | 3.5.4.5 | (SAG0321_RS112965 or WP_000526762.1) or SAG0321_RS119450 | -
5-Nucleotidase (dTMP) | dTMP + H2O -> phosphate + Thymidine | cytosol | 3.1.3.35, 3.1.3.5, 3.1.3.89 | SAG0321_RS118590 | -